One subsystem of SRR9205544.asm1 (Gibbons-Lab/2021_microbiome_course_data), a genome-scale metabolic model of an organism or community that the file does not name: 17 reactions and 8 genes.
The model file names no subsystems; reactions are grouped by the subsystem or pathway that their identifiers have in BiGG, VMH, KEGG or MetaCyc, so a group may be only a fragment of its pathway.

1. Ampicilin  transport out via proton antiport TtgABC system  cytoplasmexternal
   Ampicillin [cytosol] + H+ [periplasm] => Ampicillin [extracellular space] + H+ [cytosol]
   Genes: k141_101_31 or (k141_92_302 and k141_99_58 and k141_99_59)

2. Ampicilin  transport out via proton antiport TtgABC system  periplasmexternal
   Ampicillin [periplasm] + H+ [periplasm] => Ampicillin [extracellular space] + H+ [cytosol]
   Genes: k141_101_31 or (k141_92_302 and k141_99_58 and k141_99_59)

3. Chloramphenicol extrusion
   Chloramphenicol [cytosol] + H+ [periplasm] => Chloramphenicol [extracellular space] + H+ [cytosol]
   Genes: k141_101_31 or (k141_92_302 and k141_99_58 and k141_99_59)

4. Chloramphenicol extrusion via ABC system
   ATP [cytosol] + Chloramphenicol [cytosol] + H2O [cytosol] => ADP [cytosol] + Chloramphenicol [extracellular space] + H+ [cytosol] + Phosphate [cytosol]
   Genes: k141_28_247

5. Formaldehyde extrusion pump
   Formaldehyde [cytosol] + H+ [periplasm] => Formaldehyde [extracellular space] + H+ [cytosol]
   Genes: k141_35_85 and k141_88_34

6. Indole transport out via proton antiport  cytosolexternal
   H+ [periplasm] + Indole [cytosol] => H+ [cytosol] + Indole [extracellular space]
   Genes: k141_101_31 or (k141_92_302 and k141_99_58 and k141_99_59)

7. Indole transport out via proton antiport  periplasmexternal
   H+ [periplasm] + Indole [periplasm] => H+ [cytosol] + Indole [extracellular space]
   Genes: k141_101_31 or (k141_92_302 and k141_99_58 and k141_99_59)

8. M xylene  transport out via proton antiport  cytosolexternal
   H+ [periplasm] + M-Xylene [cytosol] => H+ [cytosol] + M-Xylene [extracellular space]
   Genes: k141_101_31 or (k141_92_302 and k141_99_58 and k141_99_59)

9. M xylene transport out via proton antiport  periplasmexternal
   H+ [periplasm] + M-Xylene [periplasm] => H+ [cytosol] + M-Xylene [extracellular space]
   Genes: k141_101_31 or (k141_92_302 and k141_99_58 and k141_99_59)

10. Phenylethanol extrusiont via ABC system
   ATP [cytosol] + H2O [cytosol] + Phenylethyl alcohol [cytosol] => ADP [cytosol] + H+ [cytosol] + Phenylethyl alcohol [extracellular space] + Phosphate [cytosol]
   Genes: k141_28_247

11. P xylene  transport out via proton antiport  cytosolexternal
   H+ [periplasm] + P-methyltoluene [cytosol] => H+ [cytosol] + P-methyltoluene [extracellular space]
   Genes: k141_101_31 or (k141_92_302 and k141_99_58 and k141_99_59)

12. P xylene transport out via proton antiport  periplasmexternal
   H+ [periplasm] + P-methyltoluene [periplasm] => H+ [cytosol] + P-methyltoluene [extracellular space]
   Genes: k141_101_31 or (k141_92_302 and k141_99_58 and k141_99_59)

13. Toluene  transport out via proton antiport  cytosolexternal
   H+ [periplasm] + Toluene [cytosol] => H+ [cytosol] + Toluene [extracellular space]
   Genes: k141_101_31 or (k141_92_302 and k141_99_58 and k141_99_59)

14. Toluene  transport out via proton antiport  cytosolperiplasm
   H+ [periplasm] + Toluene [cytosol] => H+ [cytosol] + Toluene [periplasm]
   Genes: k141_99_40

15. Toluene transport out via proton antiport  periplasmexternal
   H+ [periplasm] + Toluene [periplasm] => H+ [cytosol] + Toluene [extracellular space]
   Genes: k141_101_31 or (k141_92_302 and k141_99_58 and k141_99_59)

16. Tetracycline transport via TtgABC  system
   H+ [periplasm] + Tetracycline [cytosol] => H+ [cytosol] + Tetracycline [extracellular space]
   Genes: k141_101_31 or (k141_92_302 and k141_99_58 and k141_99_59)

17. Tetracycline Efflux  MSF
   H+ [periplasm] + Tetracycline [cytosol] => H+ [cytosol] + Tetracycline [periplasm]
   Genes: k141_99_40

Genes: k141_101_31, k141_92_302, k141_99_58, k141_99_59, k141_28_247, k141_35_85, k141_88_34, k141_99_40

Subsystem: Transport, solvent extrusion